Transport in an organism or community that the file does not name (part 70 of 111)
Subsystem of modelKMX_COL (edkerk/pcSecYeastSpecies), a genome-scale metabolic model of an organism or community that the file does not name. It holds 21465 reactions and 269 genes.
The model file names no subsystems; reactions are grouped by the subsystem or pathway that their identifiers have in BiGG, VMH, KEGG or MetaCyc, so a group may be only a fragment of its pathway.

12195. KLMA 60221 mature LDSV Arf1p Sec3p Sec5p Sec6p Sec8p Sec10p Sec15p Exo70p Exo84p Sec4p Chc1p Clc1p (KLMA_60221_LDSV_sec_Arf1p_Sec3p_Sec5p_Sec6p_Sec8p_Sec10p_Sec15p_Exo70p_Exo84p_Sec4p_Chc1p_Clc1p_complex)
   H2O [cytoplasm] + GTP [cytoplasm] + KLMA 60221 mature[Golgi] [Golgi] => H+ [cytoplasm] + phosphate [cytoplasm] + GDP [cytoplasm] + KLMA_60221_folding [cell envelope]

12196. r_1318_21_complex_formation
   KLMA_60221_folding [cell envelope] => r 1318 21 complex [cytoplasm]

12197. r_1319_21_fwd_complex_formation
   KLMA_60221_folding [cell envelope] => r 1319 21 fwd complex [cytoplasm]

12198. r_1319_21_rvs_complex_formation
   KLMA_60221_folding [cell envelope] => r 1319 21 rvs complex [cytoplasm]

12199. r_1322_11_complex_formation
   KLMA_60221_folding [cell envelope] => r 1322 11 complex [cytoplasm]

12200. r_1327_21_complex_formation
   KLMA_60221_folding [cell envelope] => r 1327 21 complex [cytoplasm]

12201. r_1330_21_complex_formation
   KLMA_60221_folding [cell envelope] => r 1330 21 complex [cytoplasm]

12202. r_1332_16_complex_formation
   KLMA_60221_folding [cell envelope] => r 1332 16 complex [cytoplasm]

12203. r_1340_12_complex_formation
   KLMA_60221_folding [cell envelope] => r 1340 12 complex [cytoplasm]

12204. r_1342_21_complex_formation
   KLMA_60221_folding [cell envelope] => r 1342 21 complex [cytoplasm]

12205. r_1345_15_complex_formation
   KLMA_60221_folding [cell envelope] => r 1345 15 complex [cytoplasm]

12206. r_1354_22_complex_formation
   KLMA_60221_folding [cell envelope] => r 1354 22 complex [cytoplasm]

12207. r_1356_20_complex_formation
   KLMA_60221_folding [cell envelope] => r 1356 20 complex [cytoplasm]

12208. r_1357_23_complex_formation
   KLMA_60221_folding [cell envelope] => r 1357 23 complex [cytoplasm]

12209. r_1359_11_complex_formation
   KLMA_60221_folding [cell envelope] => r 1359 11 complex [cytoplasm]

12210. r_1361_22_complex_formation
   KLMA_60221_folding [cell envelope] => r 1361 22 complex [cytoplasm]

12211. r_1362_14_complex_formation
   KLMA_60221_folding [cell envelope] => r 1362 14 complex [cytoplasm]

12212. r_1363_23_complex_formation
   KLMA_60221_folding [cell envelope] => r 1363 23 complex [cytoplasm]

12213. r_1364_21_complex_formation
   KLMA_60221_folding [cell envelope] => r 1364 21 complex [cytoplasm]

12214. r_1365_25_complex_formation
   KLMA_60221_folding [cell envelope] => r 1365 25 complex [cytoplasm]

12215. r_1367_23_complex_formation
   KLMA_60221_folding [cell envelope] => r 1367 23 complex [cytoplasm]

12216. r_1368_21_complex_formation
   KLMA_60221_folding [cell envelope] => r 1368 21 complex [cytoplasm]

12217. r_1369_22_complex_formation
   KLMA_60221_folding [cell envelope] => r 1369 22 complex [cytoplasm]

12218. r_1370_12_complex_formation
   KLMA_60221_folding [cell envelope] => r 1370 12 complex [cytoplasm]

12219. r_1371_22_complex_formation
   KLMA_60221_folding [cell envelope] => r 1371 22 complex [cytoplasm]

12220. r_1373_22_complex_formation
   KLMA_60221_folding [cell envelope] => r 1373 22 complex [cytoplasm]

12221. r_1374_21_complex_formation
   KLMA_60221_folding [cell envelope] => r 1374 21 complex [cytoplasm]

12222. r_1375_22_complex_formation
   KLMA_60221_folding [cell envelope] => r 1375 22 complex [cytoplasm]

12223. r_1376_21_complex_formation
   KLMA_60221_folding [cell envelope] => r 1376 21 complex [cytoplasm]

12224. r_1377_23_complex_formation
   KLMA_60221_folding [cell envelope] => r 1377 23 complex [cytoplasm]

12225. r_1378_23_complex_formation
   KLMA_60221_folding [cell envelope] => r 1378 23 complex [cytoplasm]

12226. r_1379_22_complex_formation
   KLMA_60221_folding [cell envelope] => r 1379 22 complex [cytoplasm]

12227. r_1401_21_complex_formation
   KLMA_60221_folding [cell envelope] => r 1401 21 complex [cytoplasm]

12228. r_1402_21_complex_formation
   KLMA_60221_folding [cell envelope] => r 1402 21 complex [cytoplasm]

12229. r_1403_21_complex_formation
   KLMA_60221_folding [cell envelope] => r 1403 21 complex [cytoplasm]

12230. r_1559_21_complex_formation
   KLMA_60221_folding [cell envelope] => r 1559 21 complex [cytoplasm]

12231. r_1560_21_complex_formation
   KLMA_60221_folding [cell envelope] => r 1560 21 complex [cytoplasm]

12232. Importing KLMA_60226 into m (KLMA_60226_importing_m)
   KLMA 60226 peptide [cytoplasm] => KLMA 60226 peptide [mitochondrion]

12233. export KLMA_60226 subunit from m (KLMA_60226_subunit_export_m)
   KLMA 60226 subunit [mitochondrion] => KLMA 60226 subunit [cytoplasm]

12234. Importing KLMA_60243 into p (KLMA_60243_importing_p)
   KLMA 60243 peptide [cytoplasm] => KLMA 60243 peptide [peroxisome]

12235. export KLMA_60243 subunit from p (KLMA_60243_subunit_export_p)
   KLMA 60243 subunit [peroxisome] => KLMA 60243 subunit [cytoplasm]

12236. Importing KLMA_60252 into n (KLMA_60252_importing_n)
   KLMA 60252 peptide [cytoplasm] => KLMA 60252 peptide [nucleus]

12237. export KLMA_60252 subunit from n (KLMA_60252_subunit_export_n)
   KLMA 60252 subunit [nucleus] => KLMA 60252 subunit [cytoplasm]

12238. KLMA_60256 Signal peptidase (KLMA_60256_co_translation_TC_sec_SPC_complex)
   H2O [cytoplasm] + KLMA 60256 translocate 3 [cytoplasm] => KLMA_60256 [endoplasmic reticulum] + KLMA_60256_sp [endoplasmic reticulum]

12239. KLMA_60256_ERNG_NG_OSTC_complex ER N-glycosylation (KLMA_60256_ERNG_NG_sec_OSTC_complex)
   4 Glucose(3)Mannose(9)GlucoseNAc(2)-PP-dolichol [endoplasmic reticulum] + KLMA_60256 [endoplasmic reticulum] => 4 dolichyl phosphate[endoplasmic reticulum] + KLMA_60256_G3M9 [endoplasmic reticulum]

12240. KLMA_60256_export sp to cytosol (KLMA_60256_export_sp_to_c)
   KLMA_60256_sp [endoplasmic reticulum] => KLMA 60256 sp [cytoplasm]

12241. KLMA_60256_M9_Survaliancecplx formation of misfoled protein_Yos9p_Hrd1p_Hrd3p (KLMA_60256_ERADL_sec_Sbh1p_Sss1p_Ssh1p_Cdc48p_Ubx2p_Ufd1p_Npl4p_complex)
   8 Ubiquitin for Transfer [cytoplasm] + KLMA_60256_M9_misf_G5 [endoplasmic reticulum] => 8 Ubiquitin [cytoplasm] + KLMA 60256 M9 misf G6 [cytoplasm]

12242. KLMA 60256 M9 ERAD sec Dsk2p Rad23p Png1p Uba1p complex (KLMA_60256_ERAD7A_sec_Dsk2p_Rad23p_Png1p_Uba1p_complex)
   KLMA 60256 M9 misf G6 [cytoplasm] => 8 N-acetyl-alpha-D-glucosamine 1-phosphate [cytoplasm] + 28 D-mannose [endoplasmic reticulum] + KLMA 60256 misfolding [cytoplasm]

12243. KLMA 60256 M8 GNG G4 mature LDSV Arf1p Sec3p Sec5p Sec6p Sec8p Sec10p Sec15p Exo70p Exo84p Sec4p Chc1p Clc1p (KLMA_60256_LDSV_sec_Arf1p_Sec3p_Sec5p_Sec6p_Sec8p_Sec10p_Sec15p_Exo70p_Exo84p_Sec4p_Chc1p_Clc1p_complex)
   H2O [cytoplasm] + GTP [cytoplasm] + KLMA 60256 M8 GNG G4 mature[Golgi] [Golgi] => H+ [cytoplasm] + phosphate [cytoplasm] + GDP [cytoplasm] + KLMA_60256_folding [cell envelope]

12244. r_1703_1_complex_formation
   KLMA_60256_folding [cell envelope] => r 1703 1 complex [cytoplasm]

12245. KLMA_60263 Signal peptidase (KLMA_60263_co_translation_TC_sec_SPC_complex)
   H2O [cytoplasm] + KLMA 60263 translocate 3 [cytoplasm] => KLMA_60263 [endoplasmic reticulum] + KLMA_60263_sp [endoplasmic reticulum]

12246. KLMA_60263_ERNG_NG_OSTC_complex ER N-glycosylation (KLMA_60263_ERNG_NG_sec_OSTC_complex)
   2 Glucose(3)Mannose(9)GlucoseNAc(2)-PP-dolichol [endoplasmic reticulum] + KLMA_60263 [endoplasmic reticulum] => 2 dolichyl phosphate[endoplasmic reticulum] + KLMA_60263_G3M9 [endoplasmic reticulum]

12247. KLMA_60263_export sp to cytosol (KLMA_60263_export_sp_to_c)
   KLMA_60263_sp [endoplasmic reticulum] => KLMA 60263 sp [cytoplasm]

12248. KLMA 60263 M9 ERADM sec Sbh1p Sss1p Ssh1p Cdc48p Ubx2p Ufd1p Npl4p complex (KLMA_60263_ERADM_sec_Sbh1p_Sss1p_Ssh1p_Cdc48p_Ubx2p_Ufd1p_Npl4p_complex)
   8 Ubiquitin for Transfer [cytoplasm] + KLMA_60263_M9_misf_G5 [endoplasmic reticulum] => 8 Ubiquitin [cytoplasm] + KLMA 60263 M9 misf G6 [cytoplasm]

12249. KLMA 60263 M9 ERAD sec Dsk2p Rad23p Png1p Uba1p complex (KLMA_60263_ERAD7A_sec_Dsk2p_Rad23p_Png1p_Uba1p_complex)
   KLMA 60263 M9 misf G6 [cytoplasm] => 4 N-acetyl-alpha-D-glucosamine 1-phosphate [cytoplasm] + 14 D-mannose [endoplasmic reticulum] + KLMA 60263 misfolding [cytoplasm]

12250. KLMA 60263 M8 GNG G4 mature GLER COPI formation Arf1p Gea1p Gea2p Rer1p Erd2p Cop1p Sec26p Sec27p Sec21p Ret2p Sec28p Ret3p (KLMA_60263_GLER_COPI_formation_sec_Arf1p_Gea1p_Gea2p_Rer1p_Erd2p_Cop1p_Sec26p_Sec27p_Sec21p_Ret2p_Sec28p_Ret3p_complex)
   2 H2O [cytoplasm] + 2 GTP [cytoplasm] + KLMA 60263 M8 GNG G4 mature[Golgi] [Golgi] => 2 H+ [cytoplasm] + 2 phosphate [cytoplasm] + 2 GDP [cytoplasm] + KLMA 60263 M8 GNG G4 mature COPI G1 [cytoplasm]

12251. KLMA 60263 M8 GNG G4 mature GLER COPI uncoating and fission Rer1p Ret2p Cop1p Sec27p Sec21p Bet1p (KLMA_60263_GLER_COPI_uncoating_and_fission_sec_Rer1p_Ret2p_Cop1p_Sec27p_Sec21p_Bet1p_complex)
   KLMA 60263 M8 GNG G4 mature COPI G1 [cytoplasm] => KLMA_60263_mature [endoplasmic reticulum]

12252. Importing KLMA_60271 into m (KLMA_60271_importing_m)
   KLMA 60271 peptide [cytoplasm] => KLMA 60271 peptide [mitochondrion]

12253. export KLMA_60271 subunit from m (KLMA_60271_subunit_export_m)
   KLMA 60271 subunit [mitochondrion] => KLMA 60271 subunit [cytoplasm]

12254. KLMA_60275_Post_translation_PSTA_sec_BIP_NEFS_complex
   11 ATP [cytoplasm] + 11 H2O [cytoplasm] + KLMA 60275 translocate 3 [cytoplasm] => 11 H+ [cytoplasm] + 11 ADP [cytoplasm] + 11 phosphate [cytoplasm] + KLMA_60275 [endoplasmic reticulum]

12255. KLMA_60275_Survaliancecplx formation of misfoled protein_Yos9p_Hrd1p_Hrd3p (KLMA_60275_ERADL_sec_Sbh1p_Sss1p_Ssh1p_Cdc48p_Ubx2p_Ufd1p_Npl4p_complex)
   8 Ubiquitin for Transfer [cytoplasm] + KLMA_60275_misf_G5 [endoplasmic reticulum] => 8 Ubiquitin [cytoplasm] + KLMA 60275 misf G6 [cytoplasm]

12256. KLMA 60275 mature LDSV Arf1p Sec3p Sec5p Sec6p Sec8p Sec10p Sec15p Exo70p Exo84p Sec4p Chc1p Clc1p (KLMA_60275_LDSV_sec_Arf1p_Sec3p_Sec5p_Sec6p_Sec8p_Sec10p_Sec15p_Exo70p_Exo84p_Sec4p_Chc1p_Clc1p_complex)
   H2O [cytoplasm] + GTP [cytoplasm] + KLMA 60275 mature[Golgi] [Golgi] => H+ [cytoplasm] + phosphate [cytoplasm] + GDP [cytoplasm] + KLMA_60275_folding [cell envelope]

12257. r_0366_complex_formation
   KLMA_60275_folding [cell envelope] => r 0366 complex [cytoplasm]

12258. r_0367_complex_formation
   KLMA_60275_folding [cell envelope] => r 0367 complex [cytoplasm]

12259. KLMA_60281_Post_translation_PSTB_sec_Get1_Get2_complex
   KLMA 60281 translocate 2 [cytoplasm] => KLMA_60281 [endoplasmic reticulum]

12260. KLMA 60281 GPI G6 M9 ERADM sec Sbh1p Sss1p Ssh1p Cdc48p Ubx2p Ufd1p Npl4p complex (KLMA_60281_ERADM_sec_Sbh1p_Sss1p_Ssh1p_Cdc48p_Ubx2p_Ufd1p_Npl4p_complex)
   8 Ubiquitin for Transfer [cytoplasm] + KLMA_60281_GPI_G6_M9_misf_G5 [endoplasmic reticulum] => 8 Ubiquitin [cytoplasm] + KLMA 60281 GPI G6 M9 misf G6 [cytoplasm]

12261. KLMA 60281 GPI G6 M9 ERAD sec Dsk2p Rad23p Png1p Uba1p complex (KLMA_60281_ERAD7A_sec_Dsk2p_Rad23p_Png1p_Uba1p_complex)
   KLMA 60281 GPI G6 M9 misf G6 [cytoplasm] => 2 N-acetyl-alpha-D-glucosamine 1-phosphate [cytoplasm] + 7 D-mannose [endoplasmic reticulum] + KLMA 60281 misfolding [cytoplasm]

12262. KLMA 60281 GPI G6 M8 GNG G4 mature GLER COPI formation Arf1p Gea1p Gea2p Rer1p Erd2p Cop1p Sec26p Sec27p Sec21p Ret2p Sec28p Ret3p (KLMA_60281_GLER_COPI_formation_sec_Arf1p_Gea1p_Gea2p_Rer1p_Erd2p_Cop1p_Sec26p_Sec27p_Sec21p_Ret2p_Sec28p_Ret3p_complex)
   2 H2O [cytoplasm] + 2 GTP [cytoplasm] + KLMA 60281 GPI G6 M8 GNG G4 mature[Golgi] [Golgi] => 2 H+ [cytoplasm] + 2 phosphate [cytoplasm] + 2 GDP [cytoplasm] + KLMA 60281 GPI G6 M8 GNG G4 mature COPI G1 [cytoplasm]

12263. KLMA 60281 GPI G6 M8 GNG G4 mature GLER COPI uncoating and fission Rer1p Ret2p Cop1p Sec27p Sec21p Bet1p (KLMA_60281_GLER_COPI_uncoating_and_fission_sec_Rer1p_Ret2p_Cop1p_Sec27p_Sec21p_Bet1p_complex)
   KLMA 60281 GPI G6 M8 GNG G4 mature COPI G1 [cytoplasm] => KLMA_60281_mature [endoplasmic reticulum]

12264. Importing KLMA_60284 into n (KLMA_60284_importing_n)
   KLMA 60284 peptide [cytoplasm] => KLMA 60284 peptide [nucleus]

12265. export KLMA_60284 subunit from n (KLMA_60284_subunit_export_n)
   KLMA 60284 subunit [nucleus] => KLMA 60284 subunit [cytoplasm]

12266. KLMA_60294_Post_translation_PSTA_sec_BIP_NEFS_complex
   5 ATP [cytoplasm] + 5 H2O [cytoplasm] + KLMA 60294 translocate 3 [cytoplasm] => 5 H+ [cytoplasm] + 5 ADP [cytoplasm] + 5 phosphate [cytoplasm] + KLMA_60294 [endoplasmic reticulum]

12267. KLMA_60294_Survaliancecplx formation of misfoled protein_Yos9p_Hrd1p_Hrd3p (KLMA_60294_ERADL_sec_Sbh1p_Sss1p_Ssh1p_Cdc48p_Ubx2p_Ufd1p_Npl4p_complex)
   8 Ubiquitin for Transfer [cytoplasm] + KLMA_60294_misf_G5 [endoplasmic reticulum] => 8 Ubiquitin [cytoplasm] + KLMA 60294 misf G6 [cytoplasm]

12268. KLMA 60294 mature LDSV Arf1p Sec3p Sec5p Sec6p Sec8p Sec10p Sec15p Exo70p Exo84p Sec4p Chc1p Clc1p (KLMA_60294_LDSV_sec_Arf1p_Sec3p_Sec5p_Sec6p_Sec8p_Sec10p_Sec15p_Exo70p_Exo84p_Sec4p_Chc1p_Clc1p_complex)
   H2O [cytoplasm] + GTP [cytoplasm] + KLMA 60294 mature[Golgi] [Golgi] => H+ [cytoplasm] + phosphate [cytoplasm] + GDP [cytoplasm] + KLMA_60294_folding [cell envelope]

12269. r_1223_15_complex_formation
   KLMA_60294_folding [cell envelope] => r 1223 15 complex [cytoplasm]

12270. r_1225_15_complex_formation
   KLMA_60294_folding [cell envelope] => r 1225 15 complex [cytoplasm]

12271. r_1227_14_complex_formation
   KLMA_60294_folding [cell envelope] => r 1227 14 complex [cytoplasm]

12272. r_1229_14_complex_formation
   KLMA_60294_folding [cell envelope] => r 1229 14 complex [cytoplasm]

12273. r_1231_14_complex_formation
   KLMA_60294_folding [cell envelope] => r 1231 14 complex [cytoplasm]

12274. r_1280_14_complex_formation
   KLMA_60294_folding [cell envelope] => r 1280 14 complex [cytoplasm]

12275. r_1287_14_complex_formation
   KLMA_60294_folding [cell envelope] => r 1287 14 complex [cytoplasm]

12276. r_1290_14_complex_formation
   KLMA_60294_folding [cell envelope] => r 1290 14 complex [cytoplasm]

12277. r_1300_13_complex_formation
   KLMA_60294_folding [cell envelope] => r 1300 13 complex [cytoplasm]

12278. r_1302_14_complex_formation
   KLMA_60294_folding [cell envelope] => r 1302 14 complex [cytoplasm]

12279. KLMA_60323 Signal peptidase (KLMA_60323_co_translation_TC_sec_SPC_complex)
   H2O [cytoplasm] + KLMA 60323 translocate 3 [cytoplasm] => KLMA_60323 [endoplasmic reticulum] + KLMA_60323_sp [endoplasmic reticulum]

12280. KLMA_60323_ERNG_NG_OSTC_complex ER N-glycosylation (KLMA_60323_ERNG_NG_sec_OSTC_complex)
   3 Glucose(3)Mannose(9)GlucoseNAc(2)-PP-dolichol [endoplasmic reticulum] + KLMA_60323 [endoplasmic reticulum] => 3 dolichyl phosphate[endoplasmic reticulum] + KLMA_60323_G3M9 [endoplasmic reticulum]

12281. KLMA_60323_export sp to cytosol (KLMA_60323_export_sp_to_c)
   KLMA_60323_sp [endoplasmic reticulum] => KLMA 60323 sp [cytoplasm]

12282. KLMA_60323_M9_Survaliancecplx formation of misfoled protein_Yos9p_Hrd1p_Hrd3p (KLMA_60323_ERADL_sec_Sbh1p_Sss1p_Ssh1p_Cdc48p_Ubx2p_Ufd1p_Npl4p_complex)
   8 Ubiquitin for Transfer [cytoplasm] + KLMA_60323_M9_misf_G5 [endoplasmic reticulum] => 8 Ubiquitin [cytoplasm] + KLMA 60323 M9 misf G6 [cytoplasm]

12283. KLMA 60323 M9 ERAD sec Dsk2p Rad23p Png1p Uba1p complex (KLMA_60323_ERAD7A_sec_Dsk2p_Rad23p_Png1p_Uba1p_complex)
   KLMA 60323 M9 misf G6 [cytoplasm] => 6 N-acetyl-alpha-D-glucosamine 1-phosphate [cytoplasm] + 21 D-mannose [endoplasmic reticulum] + KLMA 60323 misfolding [cytoplasm]

12284. KLMA 60323 M8 GNG G4 mature LDSV Arf1p Sec3p Sec5p Sec6p Sec8p Sec10p Sec15p Exo70p Exo84p Sec4p Chc1p Clc1p (KLMA_60323_LDSV_sec_Arf1p_Sec3p_Sec5p_Sec6p_Sec8p_Sec10p_Sec15p_Exo70p_Exo84p_Sec4p_Chc1p_Clc1p_complex)
   H2O [cytoplasm] + GTP [cytoplasm] + KLMA 60323 M8 GNG G4 mature[Golgi] [Golgi] => H+ [cytoplasm] + phosphate [cytoplasm] + GDP [cytoplasm] + KLMA_60323_folding [cell envelope]

12285. r_1608_3_fwd_complex_formation
   KLMA_60323_folding [cell envelope] => r 1608 3 fwd complex [cytoplasm]

12286. r_1608_3_rvs_complex_formation
   KLMA_60323_folding [cell envelope] => r 1608 3 rvs complex [cytoplasm]

12287. r_1678_2_fwd_complex_formation
   KLMA_60323_folding [cell envelope] => r 1678 2 fwd complex [cytoplasm]

12288. r_1678_2_rvs_complex_formation
   KLMA_60323_folding [cell envelope] => r 1678 2 rvs complex [cytoplasm]

12289. KLMA_60327_Post_translation_PSTA_sec_BIP_NEFS_complex
   17 ATP [cytoplasm] + 17 H2O [cytoplasm] + KLMA 60327 translocate 3 [cytoplasm] => 17 H+ [cytoplasm] + 17 ADP [cytoplasm] + 17 phosphate [cytoplasm] + KLMA_60327 [endoplasmic reticulum]

12290. KLMA_60327_ERNG_NG_OSTC_complex ER N-glycosylation (KLMA_60327_ERNG_NG_sec_OSTC_complex)
   2 Glucose(3)Mannose(9)GlucoseNAc(2)-PP-dolichol [endoplasmic reticulum] + KLMA_60327 [endoplasmic reticulum] => 2 dolichyl phosphate[endoplasmic reticulum] + KLMA_60327_G3M9 [endoplasmic reticulum]

12291. KLMA_60327_M9_Survaliancecplx formation of misfoled protein_Yos9p_Hrd1p_Hrd3p (KLMA_60327_ERADL_sec_Sbh1p_Sss1p_Ssh1p_Cdc48p_Ubx2p_Ufd1p_Npl4p_complex)
   8 Ubiquitin for Transfer [cytoplasm] + KLMA_60327_M9_misf_G5 [endoplasmic reticulum] => 8 Ubiquitin [cytoplasm] + KLMA 60327 M9 misf G6 [cytoplasm]

12292. KLMA 60327 M9 ERAD sec Dsk2p Rad23p Png1p Uba1p complex (KLMA_60327_ERAD7A_sec_Dsk2p_Rad23p_Png1p_Uba1p_complex)
   KLMA 60327 M9 misf G6 [cytoplasm] => 4 N-acetyl-alpha-D-glucosamine 1-phosphate [cytoplasm] + 14 D-mannose [endoplasmic reticulum] + KLMA 60327 misfolding [cytoplasm]

12293. KLMA 60327 M8 GNG G4 mature transportFromGolgiToOthercompartment (KLMA_60327_transportFromGolgiToOthercompartment)
   KLMA 60327 M8 GNG G4 mature[Golgi] [Golgi] => KLMA 60327 folding [cytoplasm]

12294. Importing KLMA_60335 into m (KLMA_60335_importing_m)
   KLMA 60335 peptide [cytoplasm] => KLMA 60335 peptide [mitochondrion]

12295. export KLMA_60335 subunit from m (KLMA_60335_subunit_export_m)
   KLMA 60335 subunit [mitochondrion] => KLMA 60335 subunit [cytoplasm]

12296. KLMA_60338_Post_translation_PSTA_sec_BIP_NEFS_complex
   9 ATP [cytoplasm] + 9 H2O [cytoplasm] + KLMA 60338 translocate 3 [cytoplasm] => 9 H+ [cytoplasm] + 9 ADP [cytoplasm] + 9 phosphate [cytoplasm] + KLMA_60338 [endoplasmic reticulum]

12297. KLMA_60338_Survaliancecplx formation of misfoled protein_Yos9p_Hrd1p_Hrd3p (KLMA_60338_ERADL_sec_Sbh1p_Sss1p_Ssh1p_Cdc48p_Ubx2p_Ufd1p_Npl4p_complex)
   8 Ubiquitin for Transfer [cytoplasm] + KLMA_60338_misf_G5 [endoplasmic reticulum] => 8 Ubiquitin [cytoplasm] + KLMA 60338 misf G6 [cytoplasm]

12298. KLMA 60338 mature LDSV Arf1p Sec3p Sec5p Sec6p Sec8p Sec10p Sec15p Exo70p Exo84p Sec4p Chc1p Clc1p (KLMA_60338_LDSV_sec_Arf1p_Sec3p_Sec5p_Sec6p_Sec8p_Sec10p_Sec15p_Exo70p_Exo84p_Sec4p_Chc1p_Clc1p_complex)
   H2O [cytoplasm] + GTP [cytoplasm] + KLMA 60338 mature[Golgi] [Golgi] => H+ [cytoplasm] + phosphate [cytoplasm] + GDP [cytoplasm] + KLMA_60338_folding [cell envelope]

12299. r_1416_3_fwd_complex_formation
   KLMA_60338_folding [cell envelope] => r 1416 3 fwd complex [cytoplasm]

12300. r_1416_3_rvs_complex_formation
   KLMA_60338_folding [cell envelope] => r 1416 3 rvs complex [cytoplasm]

12301. r_1417_2_fwd_complex_formation
   KLMA_60338_folding [cell envelope] => r 1417 2 fwd complex [cytoplasm]

12302. r_1417_2_rvs_complex_formation
   KLMA_60338_folding [cell envelope] => r 1417 2 rvs complex [cytoplasm]

12303. r_1418_5_fwd_complex_formation
   KLMA_60338_folding [cell envelope] => r 1418 5 fwd complex [cytoplasm]

12304. r_1418_5_rvs_complex_formation
   KLMA_60338_folding [cell envelope] => r 1418 5 rvs complex [cytoplasm]

12305. r_1423_4_fwd_complex_formation
   KLMA_60338_folding [cell envelope] => r 1423 4 fwd complex [cytoplasm]

12306. r_1423_4_rvs_complex_formation
   KLMA_60338_folding [cell envelope] => r 1423 4 rvs complex [cytoplasm]

12307. r_1424_5_fwd_complex_formation
   KLMA_60338_folding [cell envelope] => r 1424 5 fwd complex [cytoplasm]

12308. r_1424_5_rvs_complex_formation
   KLMA_60338_folding [cell envelope] => r 1424 5 rvs complex [cytoplasm]

12309. r_1432_3_fwd_complex_formation
   KLMA_60338_folding [cell envelope] => r 1432 3 fwd complex [cytoplasm]

12310. r_1432_3_rvs_complex_formation
   KLMA_60338_folding [cell envelope] => r 1432 3 rvs complex [cytoplasm]

12311. r_1449_3_fwd_complex_formation
   KLMA_60338_folding [cell envelope] => r 1449 3 fwd complex [cytoplasm]

12312. r_1449_3_rvs_complex_formation
   KLMA_60338_folding [cell envelope] => r 1449 3 rvs complex [cytoplasm]

12313. r_1466_3_fwd_complex_formation
   KLMA_60338_folding [cell envelope] => r 1466 3 fwd complex [cytoplasm]

12314. r_1466_3_rvs_complex_formation
   KLMA_60338_folding [cell envelope] => r 1466 3 rvs complex [cytoplasm]

12315. Importing KLMA_60357 into m (KLMA_60357_importing_m)
   KLMA 60357 peptide [cytoplasm] => KLMA 60357 peptide [mitochondrion]

12316. export KLMA_60357 subunit from m (KLMA_60357_subunit_export_m)
   KLMA 60357 subunit [mitochondrion] => KLMA 60357 subunit [cytoplasm]

12317. KLMA_60361 Signal peptidase (KLMA_60361_co_translation_TC_sec_SPC_complex)
   H2O [cytoplasm] + KLMA 60361 translocate 3 [cytoplasm] => KLMA_60361 [endoplasmic reticulum] + KLMA_60361_sp [endoplasmic reticulum]

12318. KLMA_60361_ERNG_NG_OSTC_complex ER N-glycosylation (KLMA_60361_ERNG_NG_sec_OSTC_complex)
   3 Glucose(3)Mannose(9)GlucoseNAc(2)-PP-dolichol [endoplasmic reticulum] + KLMA_60361 [endoplasmic reticulum] => 3 dolichyl phosphate[endoplasmic reticulum] + KLMA_60361_G3M9 [endoplasmic reticulum]

12319. KLMA_60361_export sp to cytosol (KLMA_60361_export_sp_to_c)
   KLMA_60361_sp [endoplasmic reticulum] => KLMA 60361 sp [cytoplasm]

12320. KLMA_60361_M9_Survaliancecplx formation of misfoled protein_Yos9p_Hrd1p_Hrd3p (KLMA_60361_ERADL_sec_Sbh1p_Sss1p_Ssh1p_Cdc48p_Ubx2p_Ufd1p_Npl4p_complex)
   8 Ubiquitin for Transfer [cytoplasm] + KLMA_60361_M9_misf_G5 [endoplasmic reticulum] => 8 Ubiquitin [cytoplasm] + KLMA 60361 M9 misf G6 [cytoplasm]

12321. KLMA 60361 M9 ERAD sec Dsk2p Rad23p Png1p Uba1p complex (KLMA_60361_ERAD7A_sec_Dsk2p_Rad23p_Png1p_Uba1p_complex)
   KLMA 60361 M9 misf G6 [cytoplasm] => 6 N-acetyl-alpha-D-glucosamine 1-phosphate [cytoplasm] + 21 D-mannose [endoplasmic reticulum] + KLMA 60361 misfolding [cytoplasm]

12322. KLMA 60361 M8 GNG G4 mature LDSV Arf1p Sec3p Sec5p Sec6p Sec8p Sec10p Sec15p Exo70p Exo84p Sec4p Chc1p Clc1p (KLMA_60361_LDSV_sec_Arf1p_Sec3p_Sec5p_Sec6p_Sec8p_Sec10p_Sec15p_Exo70p_Exo84p_Sec4p_Chc1p_Clc1p_complex)
   H2O [cytoplasm] + GTP [cytoplasm] + KLMA 60361 M8 GNG G4 mature[Golgi] [Golgi] => H+ [cytoplasm] + phosphate [cytoplasm] + GDP [cytoplasm] + KLMA_60361_folding [cell envelope]

12323. r_1349_complex_formation
   KLMA_60361_folding [cell envelope] => r 1349 complex [cytoplasm]

12324. sec_Gup1p_complex_formation
   KLMA_60361_folding [cell envelope] => sec_Gup1p_complex [endoplasmic reticulum membrane]

12325. KLMA_60370 Signal peptidase (KLMA_60370_co_translation_TC_sec_SPC_complex)
   H2O [cytoplasm] + KLMA 60370 translocate 3 [cytoplasm] => KLMA_60370 [endoplasmic reticulum] + KLMA_60370_sp [endoplasmic reticulum]

12326. KLMA_60370_export sp to cytosol (KLMA_60370_export_sp_to_c)
   KLMA_60370_sp [endoplasmic reticulum] => KLMA 60370 sp [cytoplasm]

12327. KLMA_60370_Survaliancecplx formation of misfoled protein_Yos9p_Hrd1p_Hrd3p (KLMA_60370_ERADL_sec_Sbh1p_Sss1p_Ssh1p_Cdc48p_Ubx2p_Ufd1p_Npl4p_complex)
   8 Ubiquitin for Transfer [cytoplasm] + KLMA_60370_misf_G5 [endoplasmic reticulum] => 8 Ubiquitin [cytoplasm] + KLMA 60370 misf G6 [cytoplasm]

12328. KLMA 60370 mature LDSV Arf1p Sec3p Sec5p Sec6p Sec8p Sec10p Sec15p Exo70p Exo84p Sec4p Chc1p Clc1p (KLMA_60370_LDSV_sec_Arf1p_Sec3p_Sec5p_Sec6p_Sec8p_Sec10p_Sec15p_Exo70p_Exo84p_Sec4p_Chc1p_Clc1p_complex)
   H2O [cytoplasm] + GTP [cytoplasm] + KLMA 60370 mature[Golgi] [Golgi] => H+ [cytoplasm] + phosphate [cytoplasm] + GDP [cytoplasm] + KLMA_60370_folding [cell envelope]

12329. r_1388_fwd_complex_formation
   KLMA_60370_folding [cell envelope] => r 1388 fwd complex [cytoplasm]

12330. r_1388_rvs_complex_formation
   KLMA_60370_folding [cell envelope] => r 1388 rvs complex [cytoplasm]

12331. Importing KLMA_60393 into m (KLMA_60393_importing_m)
   KLMA 60393 peptide [cytoplasm] => KLMA 60393 peptide [mitochondrion]

12332. export KLMA_60393 subunit from m (KLMA_60393_subunit_export_m)
   KLMA 60393 subunit [mitochondrion] => KLMA 60393 subunit [cytoplasm]

12333. Importing KLMA_60401 into p (KLMA_60401_importing_p)
   KLMA 60401 peptide [cytoplasm] => KLMA 60401 peptide [peroxisome]

12334. export KLMA_60401 subunit from p (KLMA_60401_subunit_export_p)
   KLMA 60401 subunit [peroxisome] => KLMA 60401 subunit [cytoplasm]

12335. KLMA_60414 Signal peptidase (KLMA_60414_co_translation_TC_sec_SPC_complex)
   H2O [cytoplasm] + KLMA 60414 translocate 3 [cytoplasm] => KLMA_60414 [endoplasmic reticulum] + KLMA_60414_sp [endoplasmic reticulum]

12336. KLMA_60414_export sp to cytosol (KLMA_60414_export_sp_to_c)
   KLMA_60414_sp [endoplasmic reticulum] => KLMA 60414 sp [cytoplasm]

12337. KLMA_60414_Survaliancecplx formation of misfoled protein_Yos9p_Hrd1p_Hrd3p (KLMA_60414_ERADL_sec_Sbh1p_Sss1p_Ssh1p_Cdc48p_Ubx2p_Ufd1p_Npl4p_complex)
   8 Ubiquitin for Transfer [cytoplasm] + KLMA_60414_misf_G5 [endoplasmic reticulum] => 8 Ubiquitin [cytoplasm] + KLMA 60414 misf G6 [cytoplasm]

12338. KLMA 60414 mature LDSV Arf1p Sec3p Sec5p Sec6p Sec8p Sec10p Sec15p Exo70p Exo84p Sec4p Chc1p Clc1p (KLMA_60414_LDSV_sec_Arf1p_Sec3p_Sec5p_Sec6p_Sec8p_Sec10p_Sec15p_Exo70p_Exo84p_Sec4p_Chc1p_Clc1p_complex)
   H2O [cytoplasm] + GTP [cytoplasm] + KLMA 60414 mature[Golgi] [Golgi] => H+ [cytoplasm] + phosphate [cytoplasm] + GDP [cytoplasm] + KLMA_60414_folding [cell envelope]

12339. r_1310_2_fwd_complex_formation
   KLMA_60414_folding [cell envelope] => r 1310 2 fwd complex [cytoplasm]

12340. r_1310_2_rvs_complex_formation
   KLMA_60414_folding [cell envelope] => r 1310 2 rvs complex [cytoplasm]

12341. r_1360_2_fwd_complex_formation
   KLMA_60414_folding [cell envelope] => r 1360 2 fwd complex [cytoplasm]

12342. r_1360_2_rvs_complex_formation
   KLMA_60414_folding [cell envelope] => r 1360 2 rvs complex [cytoplasm]

12343. r_1478_3_fwd_complex_formation
   KLMA_60414_folding [cell envelope] => r 1478 3 fwd complex [cytoplasm]

12344. r_1478_3_rvs_complex_formation
   KLMA_60414_folding [cell envelope] => r 1478 3 rvs complex [cytoplasm]

12345. KLMA_60417 Signal peptidase (KLMA_60417_co_translation_TC_sec_SPC_complex)
   H2O [cytoplasm] + KLMA 60417 translocate 3 [cytoplasm] => KLMA_60417 [endoplasmic reticulum] + KLMA_60417_sp [endoplasmic reticulum]

12346. KLMA_60417_ERNG_NG_OSTC_complex ER N-glycosylation (KLMA_60417_ERNG_NG_sec_OSTC_complex)
   Glucose(3)Mannose(9)GlucoseNAc(2)-PP-dolichol [endoplasmic reticulum] + KLMA_60417 [endoplasmic reticulum] => dolichyl phosphate[endoplasmic reticulum] + KLMA_60417_G3M9 [endoplasmic reticulum]

12347. KLMA_60417_export sp to cytosol (KLMA_60417_export_sp_to_c)
   KLMA_60417_sp [endoplasmic reticulum] => KLMA 60417 sp [cytoplasm]

12348. KLMA_60417_M9_Survaliancecplx formation of misfoled protein_Yos9p_Hrd1p_Hrd3p (KLMA_60417_ERADL_sec_Sbh1p_Sss1p_Ssh1p_Cdc48p_Ubx2p_Ufd1p_Npl4p_complex)
   8 Ubiquitin for Transfer [cytoplasm] + KLMA_60417_M9_misf_G5 [endoplasmic reticulum] => 8 Ubiquitin [cytoplasm] + KLMA 60417 M9 misf G6 [cytoplasm]

12349. KLMA 60417 M9 ERAD sec Dsk2p Rad23p Png1p Uba1p complex (KLMA_60417_ERAD7A_sec_Dsk2p_Rad23p_Png1p_Uba1p_complex)
   KLMA 60417 M9 misf G6 [cytoplasm] => 2 N-acetyl-alpha-D-glucosamine 1-phosphate [cytoplasm] + 7 D-mannose [endoplasmic reticulum] + KLMA 60417 misfolding [cytoplasm]

12350. KLMA 60417 M8 GNG G4 mature GLER COPI formation Arf1p Gea1p Gea2p Rer1p Erd2p Cop1p Sec26p Sec27p Sec21p Ret2p Sec28p Ret3p (KLMA_60417_GLER_COPI_formation_sec_Arf1p_Gea1p_Gea2p_Rer1p_Erd2p_Cop1p_Sec26p_Sec27p_Sec21p_Ret2p_Sec28p_Ret3p_complex)
   2 H2O [cytoplasm] + 2 GTP [cytoplasm] + KLMA 60417 M8 GNG G4 mature[Golgi] [Golgi] => 2 H+ [cytoplasm] + 2 phosphate [cytoplasm] + 2 GDP [cytoplasm] + KLMA 60417 M8 GNG G4 mature COPI G1 [cytoplasm]

12351. KLMA 60417 M8 GNG G4 mature GLER COPI uncoating and fission Rer1p Ret2p Cop1p Sec27p Sec21p Bet1p (KLMA_60417_GLER_COPI_uncoating_and_fission_sec_Rer1p_Ret2p_Cop1p_Sec27p_Sec21p_Bet1p_complex)
   KLMA 60417 M8 GNG G4 mature COPI G1 [cytoplasm] => KLMA_60417_mature [endoplasmic reticulum]

12352. KLMA_60419_Post_translation_PSTB_sec_Get1_Get2_complex
   KLMA 60419 translocate 2 [cytoplasm] => KLMA_60419 [endoplasmic reticulum]

12353. KLMA 60419 GPI G6 OG M1 M9 ERADM sec Sbh1p Sss1p Ssh1p Cdc48p Ubx2p Ufd1p Npl4p complex (KLMA_60419_ERADM_sec_Sbh1p_Sss1p_Ssh1p_Cdc48p_Ubx2p_Ufd1p_Npl4p_complex)
   8 Ubiquitin for Transfer [cytoplasm] + KLMA_60419_GPI_G6_OG_M1_M9_misf_G5 [endoplasmic reticulum] => 8 Ubiquitin [cytoplasm] + KLMA 60419 GPI G6 OG M1 M9 misf G6 [cytoplasm]

12354. KLMA 60419 GPI G6 OG M1 M9 ERAD sec Dsk2p Rad23p Png1p Uba1p complex (KLMA_60419_ERAD7A_sec_Dsk2p_Rad23p_Png1p_Uba1p_complex)
   KLMA 60419 GPI G6 OG M1 M9 misf G6 [cytoplasm] => 18 N-acetyl-alpha-D-glucosamine 1-phosphate [cytoplasm] + 64 D-mannose [endoplasmic reticulum] + KLMA 60419 misfolding [cytoplasm]

12355. KLMA 60419 GPI G6 OG M1 M8 GNG G4 GOG G2 mature GLER COPI formation Arf1p Gea1p Gea2p Rer1p Erd2p Cop1p Sec26p Sec27p Sec21p Ret2p Sec28p Ret3p (KLMA_60419_GLER_COPI_formation_sec_Arf1p_Gea1p_Gea2p_Rer1p_Erd2p_Cop1p_Sec26p_Sec27p_Sec21p_Ret2p_Sec28p_Ret3p_complex)
   2 H2O [cytoplasm] + 2 GTP [cytoplasm] + KLMA 60419 GPI G6 OG M1 M8 GNG G4 GOG G2 mature[Golgi] [Golgi] => 2 H+ [cytoplasm] + 2 phosphate [cytoplasm] + 2 GDP [cytoplasm] + KLMA 60419 GPI G6 OG M1 M8 GNG G4 GOG G2 mature COPI G1 [cytoplasm]

12356. KLMA 60419 GPI G6 OG M1 M8 GNG G4 GOG G2 mature GLER COPI uncoating and fission Rer1p Ret2p Cop1p Sec27p Sec21p Bet1p (KLMA_60419_GLER_COPI_uncoating_and_fission_sec_Rer1p_Ret2p_Cop1p_Sec27p_Sec21p_Bet1p_complex)
   KLMA 60419 GPI G6 OG M1 M8 GNG G4 GOG G2 mature COPI G1 [cytoplasm] => KLMA_60419_mature [endoplasmic reticulum]

12357. KLMA_60420_Post_translation_PSTA_sec_BIP_NEFS_complex
   12 ATP [cytoplasm] + 12 H2O [cytoplasm] + KLMA 60420 translocate 3 [cytoplasm] => 12 H+ [cytoplasm] + 12 ADP [cytoplasm] + 12 phosphate [cytoplasm] + KLMA_60420 [endoplasmic reticulum]

12358. KLMA_60420_DSB_Survaliancecplx formation of misfoled protein_Yos9p_Hrd1p_Hrd3p (KLMA_60420_ERADL_sec_Sbh1p_Sss1p_Ssh1p_Cdc48p_Ubx2p_Ufd1p_Npl4p_complex)
   8 Ubiquitin for Transfer [cytoplasm] + KLMA_60420_DSB_misf_G5 [endoplasmic reticulum] => 8 Ubiquitin [cytoplasm] + KLMA 60420 DSB misf G6 [cytoplasm]

12359. KLMA 60420 DSB mature transportFromGolgiToOthercompartment (KLMA_60420_transportFromGolgiToOthercompartment)
   KLMA 60420 DSB mature[Golgi] [Golgi] => KLMA 60420 folding [mitochondrion]

12360. r_0034_fwd_complex_formation
   KLMA 60420 folding [mitochondrion] => r 0034 fwd complex [cytoplasm]

12361. r_0034_rvs_complex_formation
   KLMA 60420 folding [mitochondrion] => r 0034 rvs complex [cytoplasm]

12362. r_0169_3_complex_formation
   KLMA 60420 folding [mitochondrion] => r 0169 3 complex [cytoplasm]

12363. r_0170_3_complex_formation
   KLMA 60420 folding [mitochondrion] => r 0170 3 complex [cytoplasm]

12364. r_0607_complex_formation
   KLMA 60420 folding [mitochondrion] => r 0607 complex [cytoplasm]

12365. r_0608_complex_formation
   KLMA 60420 folding [mitochondrion] => r 0608 complex [cytoplasm]

12366. KLMA_60426 Signal peptidase (KLMA_60426_co_translation_TC_sec_SPC_complex)
   H2O [cytoplasm] + KLMA 60426 translocate 3 [cytoplasm] => KLMA_60426 [endoplasmic reticulum] + KLMA_60426_sp [endoplasmic reticulum]

12367. KLMA_60426_ERNG_NG_OSTC_complex ER N-glycosylation (KLMA_60426_ERNG_NG_sec_OSTC_complex)
   3 Glucose(3)Mannose(9)GlucoseNAc(2)-PP-dolichol [endoplasmic reticulum] + KLMA_60426 [endoplasmic reticulum] => 3 dolichyl phosphate[endoplasmic reticulum] + KLMA_60426_G3M9 [endoplasmic reticulum]

12368. KLMA_60426_export sp to cytosol (KLMA_60426_export_sp_to_c)
   KLMA_60426_sp [endoplasmic reticulum] => KLMA 60426 sp [cytoplasm]

12369. KLMA 60426 M9 ERADM sec Sbh1p Sss1p Ssh1p Cdc48p Ubx2p Ufd1p Npl4p complex (KLMA_60426_ERADM_sec_Sbh1p_Sss1p_Ssh1p_Cdc48p_Ubx2p_Ufd1p_Npl4p_complex)
   8 Ubiquitin for Transfer [cytoplasm] + KLMA_60426_M9_misf_G5 [endoplasmic reticulum] => 8 Ubiquitin [cytoplasm] + KLMA 60426 M9 misf G6 [cytoplasm]

12370. KLMA 60426 M9 ERAD sec Dsk2p Rad23p Png1p Uba1p complex (KLMA_60426_ERAD7A_sec_Dsk2p_Rad23p_Png1p_Uba1p_complex)
   KLMA 60426 M9 misf G6 [cytoplasm] => 6 N-acetyl-alpha-D-glucosamine 1-phosphate [cytoplasm] + 21 D-mannose [endoplasmic reticulum] + KLMA 60426 misfolding [cytoplasm]

12371. KLMA 60426 M8 GNG G4 mature GLER COPI formation Arf1p Gea1p Gea2p Rer1p Erd2p Cop1p Sec26p Sec27p Sec21p Ret2p Sec28p Ret3p (KLMA_60426_GLER_COPI_formation_sec_Arf1p_Gea1p_Gea2p_Rer1p_Erd2p_Cop1p_Sec26p_Sec27p_Sec21p_Ret2p_Sec28p_Ret3p_complex)
   2 H2O [cytoplasm] + 2 GTP [cytoplasm] + KLMA 60426 M8 GNG G4 mature[Golgi] [Golgi] => 2 H+ [cytoplasm] + 2 phosphate [cytoplasm] + 2 GDP [cytoplasm] + KLMA 60426 M8 GNG G4 mature COPI G1 [cytoplasm]

12372. KLMA 60426 M8 GNG G4 mature GLER COPI uncoating and fission Rer1p Ret2p Cop1p Sec27p Sec21p Bet1p (KLMA_60426_GLER_COPI_uncoating_and_fission_sec_Rer1p_Ret2p_Cop1p_Sec27p_Sec21p_Bet1p_complex)
   KLMA 60426 M8 GNG G4 mature COPI G1 [cytoplasm] => KLMA_60426_mature [endoplasmic reticulum]

12373. KLMA_60455 Signal peptidase (KLMA_60455_co_translation_TC_sec_SPC_complex)
   H2O [cytoplasm] + KLMA 60455 translocate 3 [cytoplasm] => KLMA_60455 [endoplasmic reticulum] + KLMA_60455_sp [endoplasmic reticulum]

12374. KLMA_60455_OG_EROG_Pmt2p_Pmt5p_Pmt1p_Pmt6p_Pmt4p_Pmt3p_complex ER O-glycosylation (KLMA_60455_OG_EROG_sec_Pmt2p_Pmt5p_Pmt1p_Pmt6p_Pmt4p_Pmt3p_complex)
   2 dolichyl D-mannosyl phosphate [endoplasmic reticulum] + KLMA_60455 [endoplasmic reticulum] => 2 dolichyl phosphate[endoplasmic reticulum] + KLMA_60455_OG_M1 [endoplasmic reticulum]

12375. KLMA_60455_OG_M1_ERNG_NG_OSTC_complex ER N-glycosylation (KLMA_60455_ERNG_NG_sec_OSTC_complex)
   6 Glucose(3)Mannose(9)GlucoseNAc(2)-PP-dolichol [endoplasmic reticulum] + KLMA_60455_OG_M1 [endoplasmic reticulum] => 6 dolichyl phosphate[endoplasmic reticulum] + KLMA_60455_OG_M1_G3M9 [endoplasmic reticulum]

12376. KLMA_60455_export sp to cytosol (KLMA_60455_export_sp_to_c)
   KLMA_60455_sp [endoplasmic reticulum] => KLMA 60455 sp [cytoplasm]

12377. KLMA 60455 OG M1 M9 ERADM sec Sbh1p Sss1p Ssh1p Cdc48p Ubx2p Ufd1p Npl4p complex (KLMA_60455_ERADM_sec_Sbh1p_Sss1p_Ssh1p_Cdc48p_Ubx2p_Ufd1p_Npl4p_complex)
   8 Ubiquitin for Transfer [cytoplasm] + KLMA_60455_OG_M1_M9_misf_G5 [endoplasmic reticulum] => 8 Ubiquitin [cytoplasm] + KLMA 60455 OG M1 M9 misf G6 [cytoplasm]

12378. KLMA 60455 OG M1 M9 ERAD sec Dsk2p Rad23p Png1p Uba1p complex (KLMA_60455_ERAD7A_sec_Dsk2p_Rad23p_Png1p_Uba1p_complex)
   KLMA 60455 OG M1 M9 misf G6 [cytoplasm] => 12 N-acetyl-alpha-D-glucosamine 1-phosphate [cytoplasm] + 44 D-mannose [endoplasmic reticulum] + KLMA 60455 misfolding [cytoplasm]

12379. KLMA 60455 OG M1 M8 GNG G4 GOG G2 mature GLER COPI formation Arf1p Gea1p Gea2p Rer1p Erd2p Cop1p Sec26p Sec27p Sec21p Ret2p Sec28p Ret3p (KLMA_60455_GLER_COPI_formation_sec_Arf1p_Gea1p_Gea2p_Rer1p_Erd2p_Cop1p_Sec26p_Sec27p_Sec21p_Ret2p_Sec28p_Ret3p_complex)
   2 H2O [cytoplasm] + 2 GTP [cytoplasm] + KLMA 60455 OG M1 M8 GNG G4 GOG G2 mature[Golgi] [Golgi] => 2 H+ [cytoplasm] + 2 phosphate [cytoplasm] + 2 GDP [cytoplasm] + KLMA 60455 OG M1 M8 GNG G4 GOG G2 mature COPI G1 [cytoplasm]

12380. KLMA 60455 OG M1 M8 GNG G4 GOG G2 mature GLER COPI uncoating and fission Rer1p Ret2p Cop1p Sec27p Sec21p Bet1p (KLMA_60455_GLER_COPI_uncoating_and_fission_sec_Rer1p_Ret2p_Cop1p_Sec27p_Sec21p_Bet1p_complex)
   KLMA 60455 OG M1 M8 GNG G4 GOG G2 mature COPI G1 [cytoplasm] => KLMA_60455_mature [endoplasmic reticulum]

12381. KLMA_60457 Signal peptidase (KLMA_60457_co_translation_TC_sec_SPC_complex)
   H2O [cytoplasm] + KLMA 60457 translocate 3 [cytoplasm] => KLMA_60457 [endoplasmic reticulum] + KLMA_60457_sp [endoplasmic reticulum]

12382. KLMA_60457_export sp to cytosol (KLMA_60457_export_sp_to_c)
   KLMA_60457_sp [endoplasmic reticulum] => KLMA 60457 sp [cytoplasm]

12383. KLMA_60457_Survaliancecplx formation of misfoled protein_Yos9p_Hrd1p_Hrd3p (KLMA_60457_ERADL_sec_Sbh1p_Sss1p_Ssh1p_Cdc48p_Ubx2p_Ufd1p_Npl4p_complex)
   8 Ubiquitin for Transfer [cytoplasm] + KLMA_60457_misf_G5 [endoplasmic reticulum] => 8 Ubiquitin [cytoplasm] + KLMA 60457 misf G6 [cytoplasm]

12384. KLMA 60457 mature GLER COPI formation Arf1p Gea1p Gea2p Rer1p Erd2p Cop1p Sec26p Sec27p Sec21p Ret2p Sec28p Ret3p (KLMA_60457_GLER_COPI_formation_sec_Arf1p_Gea1p_Gea2p_Rer1p_Erd2p_Cop1p_Sec26p_Sec27p_Sec21p_Ret2p_Sec28p_Ret3p_complex)
   2 H2O [cytoplasm] + 2 GTP [cytoplasm] + KLMA 60457 mature[Golgi] [Golgi] => 2 H+ [cytoplasm] + 2 phosphate [cytoplasm] + 2 GDP [cytoplasm] + KLMA 60457 mature COPI G1 [cytoplasm]

12385. KLMA 60457 mature GLER COPI uncoating and fission Rer1p Ret2p Cop1p Sec27p Sec21p Bet1p (KLMA_60457_GLER_COPI_uncoating_and_fission_sec_Rer1p_Ret2p_Cop1p_Sec27p_Sec21p_Bet1p_complex)
   KLMA 60457 mature COPI G1 [cytoplasm] => KLMA_60457_mature [endoplasmic reticulum]

12386. KLMA_60457_mature_GLER3_final demand (KLMA_60457_GLER3_Final_demand)
   KLMA_60457_mature [endoplasmic reticulum] => KLMA_60457_folding [endoplasmic reticulum membrane]

12387. r_0324_complex_formation
   KLMA_60457_folding [endoplasmic reticulum membrane] => r 0324 complex [cytoplasm]

12388. Importing KLMA_60462 into m (KLMA_60462_importing_m)
   KLMA 60462 peptide [cytoplasm] => KLMA 60462 peptide [mitochondrion]

12389. export KLMA_60462 subunit from m (KLMA_60462_subunit_export_m)
   KLMA 60462 subunit [mitochondrion] => KLMA 60462 subunit [cytoplasm]

12390. KLMA_60465_Post_translation_PSTA_sec_BIP_NEFS_complex
   21 ATP [cytoplasm] + 21 H2O [cytoplasm] + KLMA 60465 translocate 3 [cytoplasm] => 21 H+ [cytoplasm] + 21 ADP [cytoplasm] + 21 phosphate [cytoplasm] + KLMA_60465 [endoplasmic reticulum]